One subsystem of BiGGr 562_55115, a genome-scale metabolic model of Escherichia coli (genome 562.55115): 365 reactions and 284 genes (part 2 of 3).
The model file names no subsystems; reactions are grouped by the subsystem or pathway that their identifiers have in BiGG, VMH, KEGG or MetaCyc, so a group may be only a fragment of its pathway.

141. taurine transport via ABC system (periplasm), EC 3.6.3.36
   ATP(4-) [cytosol] + H2O [cytosol] + taurine [periplasm] -> ADP(3-) [cytosol] + hydron [cytosol] + phosphate [cytosol] + taurine [cytosol]
   Genes: GDOOONCH_00325 and GDOOONCH_00327 and GDOOONCH_00326

142. NMN transport via NMN glycohydrolase (periplasm), EC 3.2.2.14
   H2O [cytosol] + NMN(-) [periplasm] -> hydron [cytosol] + nicotinamide [cytosol] + D-ribofuranose 5-phosphate(2-) [cytosol]

143. thiamine transport via ABC system (periplasm)
   ATP(4-) [cytosol] + H2O [cytosol] + thiamine(1+) [periplasm] -> ADP(3-) [cytosol] + hydron [cytosol] + phosphate [cytosol] + thiamine(1+) [cytosol]
   Genes: GDOOONCH_00067 and GDOOONCH_00069 and GDOOONCH_00068

144. trehalose transport via PEP:Pyr PTS (periplasm), EC 2.7.1.69
   phosphonatoenolpyruvate [cytosol] + alpha,alpha-trehalose [periplasm] -> pyruvate [cytosol] + alpha,alpha-trehalose 6-phosphate(2-) [cytosol]
   Genes: GDOOONCH_02290 and GDOOONCH_04148 and GDOOONCH_02289 and GDOOONCH_02288

145. D-xylose transport via ABC system (periplasm)
   ATP(4-) [cytosol] + H2O [cytosol] + D-xylopyranose [periplasm] -> ADP(3-) [cytosol] + hydron [cytosol] + phosphate [cytosol] + D-xylopyranose [cytosol]
   Genes: GDOOONCH_03422 and GDOOONCH_03419 and GDOOONCH_03420

146. Cob(1)alamin transport via ABC system (periplasm), EC 3.6.3.33
   ATP(4-) [cytosol] + cob(I)alamin(1-) [periplasm] + H2O [cytosol] -> ADP(3-) [cytosol] + cob(I)alamin(1-) [cytosol] + hydron [cytosol] + phosphate [cytosol]
   Genes: GDOOONCH_01659 and GDOOONCH_00157 and GDOOONCH_01661

147. N-Acetyl-D-glucosamine transport via PEP:Pyr PTS  (periplasm)
   N-acetyl-D-glucosamine [periplasm] + phosphonatoenolpyruvate [cytosol] -> N-acetyl-D-glucosamine 6-phosphate(2-) [cytosol] + pyruvate [cytosol]
   Genes: (GDOOONCH_02289 and GDOOONCH_02290 and GDOOONCH_02288 and GDOOONCH_01088) or (GDOOONCH_02288 and GDOOONCH_02289 and GDOOONCH_00641)

148. N-acetyl-D-mannosamine transport via PTS  (periplasm)
   N-acetyl-D-mannosamine [periplasm] + phosphonatoenolpyruvate [cytosol] -> N-acetyl-D-mannopyranosamine 6-phosphate(2-) [cytosol] + pyruvate [cytosol]
   Genes: GDOOONCH_02288 and GDOOONCH_01771 and GDOOONCH_02289 and GDOOONCH_01770 and GDOOONCH_01772

149. M-diaminopimelic acid ABC transport (periplasm)
   meso-2,6-diaminopimelic acid dizwitterion [periplasm] + ATP(4-) [cytosol] + H2O [cytosol] -> meso-2,6-diaminopimelic acid dizwitterion [cytosol] + ADP(3-) [cytosol] + hydron [cytosol] + phosphate [cytosol]

150. Na+/Acetate symport (periplasm)
   acetate [periplasm] + sodium(1+) [periplasm] -> acetate [cytosol] + sodium(1+) [cytosol]
   Genes: GDOOONCH_03971

151. Dihydroxyacetone transport via facilitated diffusion (periplasm)
   dihydroxyacetone [periplasm] <-> dihydroxyacetone [cytosol]

152. D-allose transport via ABC system (periplasm)
   aldehydo-D-allose [periplasm] + ATP(4-) [cytosol] + H2O [cytosol] -> ADP(3-) [cytosol] + aldehydo-D-allose [cytosol] + hydron [cytosol] + phosphate [cytosol]
   Genes: GDOOONCH_03993 and GDOOONCH_03994 and GDOOONCH_03992

153. L-ascorbate transport via PEP:Pyr PTS (periplasm)
   L-ascorbic acid [periplasm] + phosphonatoenolpyruvate [cytosol] -> L-ascorbate-6-phosphate [cytosol] + pyruvate [cytosol]
   Genes: GDOOONCH_04103 and GDOOONCH_04101 and GDOOONCH_02288 and GDOOONCH_02289 and GDOOONCH_04102

154. L-aspartate transport via ABC system (periplasm), EC 3.6.3.21
   L-aspartate(1-) [periplasm] + ATP(4-) [cytosol] + H2O [cytosol] -> ADP(3-) [cytosol] + L-aspartate(1-) [cytosol] + hydron [cytosol] + phosphate [cytosol]
   Genes: GDOOONCH_00620 and GDOOONCH_00618 and GDOOONCH_00621 and GDOOONCH_00619

155. Hypoxanthine transport (periplasm)
   hypoxanthine [periplasm] <-> hypoxanthine [cytosol]
   Genes: GDOOONCH_03967 or GDOOONCH_02715

156. Nicotinic acid uptake (periplasm)
   nicotinate [periplasm] -> nicotinate [cytosol]

157. Carnitine/butyrobetaine antiporter (periplasm)
   (R)-carnitine [periplasm] + 4-(trimethylammonio)butanoate [cytosol] -> (R)-carnitine [cytosol] + 4-(trimethylammonio)butanoate [periplasm]
   Genes: GDOOONCH_00042

158. D-fructose transport via PEP:Pyr PTS (periplasm)
   beta-D-fructofuranose [periplasm] + phosphonatoenolpyruvate [cytosol] -> beta-D-fructofuranose 1-phosphate(2-) [cytosol] + pyruvate [cytosol]
   Genes: GDOOONCH_02288 and GDOOONCH_02059 and GDOOONCH_02061 and GDOOONCH_02289

159. D-sorbitol transport via PEP:Pyr PTS (periplasm)
   phosphonatoenolpyruvate [cytosol] + D-glucitol [periplasm] -> pyruvate [cytosol] + D-glucitol 6-phosphate(2-) [cytosol]
   Genes: GDOOONCH_02289 and GDOOONCH_02542 and GDOOONCH_02541 and GDOOONCH_02540 and GDOOONCH_02288

160. butanesulfonate transport via ABC system (periplasm)
   ATP(4-) [cytosol] + butane-1-sulfonate [periplasm] + H2O [cytosol] -> ADP(3-) [cytosol] + butane-1-sulfonate [cytosol] + hydron [cytosol] + phosphate [cytosol]
   Genes: (GDOOONCH_00928 and GDOOONCH_00927 and GDOOONCH_00930) or (GDOOONCH_00326 and GDOOONCH_00325 and GDOOONCH_00327)

161. ethanesulfonate transport via ABC system (periplasm)
   ATP(4-) [cytosol] + ethanesulfonate [periplasm] + H2O [cytosol] -> ADP(3-) [cytosol] + ethanesulfonate [cytosol] + hydron [cytosol] + phosphate [cytosol]
   Genes: GDOOONCH_00928 and GDOOONCH_00927 and GDOOONCH_00930

162. sulfoacetate transport via ABC system (periplasm)
   ATP(4-) [cytosol] + H2O [cytosol] + sulfonatoacetate [periplasm] -> ADP(3-) [cytosol] + hydron [cytosol] + phosphate [cytosol] + sulfonatoacetate [cytosol]
   Genes: GDOOONCH_00928 and GDOOONCH_00927 and GDOOONCH_00930

163. protoheme transport via ABC system (periplasm), EC 3.6.3.41
   ATP(4-) [cytosol] + H2O [cytosol] + ferroheme b(2-) [cytosol] -> ADP(3-) [cytosol] + hydron [cytosol] + ferroheme b(2-) [periplasm] + phosphate [cytosol]
   Genes: GDOOONCH_02089 and GDOOONCH_02090 and GDOOONCH_02088 and GDOOONCH_02091 and GDOOONCH_02092

164. L-methionine S-oxide transport via ABC system (periplasm)
   ATP(4-) [cytosol] + H2O [cytosol] + L-methionine (S)-S-oxide [periplasm] -> ADP(3-) [cytosol] + hydron [cytosol] + L-methionine (S)-S-oxide [cytosol] + phosphate [cytosol]

165. isethionate transport via ABC system (periplasm)
   ATP(4-) [cytosol] + H2O [cytosol] + isethionate [periplasm] -> ADP(3-) [cytosol] + hydron [cytosol] + isethionate [cytosol] + phosphate [cytosol]
   Genes: (GDOOONCH_00325 and GDOOONCH_00326 and GDOOONCH_00327) or (GDOOONCH_00927 and GDOOONCH_00928 and GDOOONCH_00930)

166. Na+/myo-inositol symporter (periplasm)
   myo-inositol [periplasm] + sodium(1+) [periplasm] -> myo-inositol [cytosol] + sodium(1+) [cytosol]
   Genes: GDOOONCH_03559

167. L-methionine R-oxide transport via ABC system (periplasm)
   ATP(4-) [cytosol] + H2O [cytosol] + L-methionine (R)-S-oxide [periplasm] -> ADP(3-) [cytosol] + hydron [cytosol] + L-methionine (R)-S-oxide [cytosol] + phosphate [cytosol]

168. methanesulfonate transport via ABC system (periplasm)
   ATP(4-) [cytosol] + H2O [cytosol] + methanesulfonate [periplasm] -> ADP(3-) [cytosol] + hydron [cytosol] + methanesulfonate [cytosol] + phosphate [cytosol]
   Genes: GDOOONCH_00927 and GDOOONCH_00930 and GDOOONCH_00928

169. maltose transport via ABC system (periplasm), EC 3.6.3.19
   ATP(4-) [cytosol] + H2O [cytosol] + maltose [periplasm] -> ADP(3-) [cytosol] + hydron [cytosol] + maltose [cytosol] + phosphate [cytosol]
   Genes: GDOOONCH_03932 and GDOOONCH_03935 and GDOOONCH_03931 and GDOOONCH_03933

170. Maltohexaose transport via ABC system (periplasm)
   Maltohexaose [periplasm] + ATP(4-) [cytosol] + H2O [cytosol] -> Maltohexaose [cytosol] + ADP(3-) [cytosol] + hydron [cytosol] + phosphate [cytosol]
   Genes: GDOOONCH_03933 and GDOOONCH_03931 and GDOOONCH_03932 and GDOOONCH_03935

171. Maltopentaose transport via ABC system (periplasm)
   Maltopentaose [periplasm] + ATP(4-) [cytosol] + H2O [cytosol] -> Maltopentaose [cytosol] + ADP(3-) [cytosol] + hydron [cytosol] + phosphate [cytosol]
   Genes: GDOOONCH_03935 and GDOOONCH_03931 and GDOOONCH_03932 and GDOOONCH_03933

172. Maltotriose transport via ABC system (periplasm)
   Maltotriose [periplasm] + ATP(4-) [cytosol] + H2O [cytosol] -> Maltotriose [cytosol] + ADP(3-) [cytosol] + hydron [cytosol] + phosphate [cytosol]
   Genes: GDOOONCH_03933 and GDOOONCH_03935 and GDOOONCH_03932 and GDOOONCH_03931

173. Maltotetraose transport via ABC system (periplasm)
   Maltotetraose [periplasm] + ATP(4-) [cytosol] + H2O [cytosol] -> Maltotetraose [cytosol] + ADP(3-) [cytosol] + hydron [cytosol] + phosphate [cytosol]
   Genes: GDOOONCH_03932 and GDOOONCH_03931 and GDOOONCH_03933 and GDOOONCH_03935

174. Mannose-6-phosphate transport via phosphate antiport (periplasm)
   alpha-D-mannose 6-phosphate(2-) [periplasm] + 2 phosphate [cytosol] -> alpha-D-mannose 6-phosphate(2-) [cytosol] + 2 phosphate [periplasm]
   Genes: GDOOONCH_03546

175. Coprogen transport via ABC system (periplasm)
   Coprogen [periplasm] + ATP(4-) [cytosol] + H2O [cytosol] -> Coprogen [cytosol] + ADP(3-) [cytosol] + hydron [cytosol] + phosphate [cytosol]
   Genes: GDOOONCH_00150 and GDOOONCH_00152 and GDOOONCH_00151

176. 2-O-alpha-mannosyl-D-glycerate transport via PEP:Pyr PTS (periplasm)
   2-(alpha-D-mannosyl)-D-glycerate [periplasm] + phosphonatoenolpyruvate [cytosol] -> 2-O-(6-phospho-alpha-D-mannosyl)-D-glycerate [cytosol] + pyruvate [cytosol]
   Genes: GDOOONCH_02288 and GDOOONCH_00695 and GDOOONCH_02289

177. Cobinamide transport via ABC system (uptake, periplasm), EC 3.6.3.33
   ATP(4-) [cytosol] + cobinamide [periplasm] + H2O [cytosol] -> ADP(3-) [cytosol] + cobinamide [cytosol] + hydron [cytosol] + phosphate [cytosol]
   Genes: GDOOONCH_01661 and GDOOONCH_00157 and GDOOONCH_01659

178. mannitol transport via PEP:Pyr PTS (periplasm)
   D-mannitol [periplasm] + phosphonatoenolpyruvate [cytosol] -> D-mannitol 1-phosphate(2-) [cytosol] + pyruvate [cytosol]
   Genes: (GDOOONCH_02288 and GDOOONCH_03457 and GDOOONCH_02289) or (GDOOONCH_02288 and GDOOONCH_02763 and GDOOONCH_02762 and GDOOONCH_02289) or (GDOOONCH_02288 and GDOOONCH_02542 and GDOOONCH_02540 and GDOOONCH_02541 and GDOOONCH_02289)

179. NMN permease (periplasm)
   NMN(-) [periplasm] -> NMN(-) [cytosol]
   Genes: GDOOONCH_00716

180. Pantothenate sodium symporter (periplasm)
   sodium(1+) [periplasm] + (R)-pantothenate [periplasm] -> sodium(1+) [cytosol] + (R)-pantothenate [cytosol]
   Genes: GDOOONCH_03102

181. D-methionine transport via ABC system (periplasm)
   D-Methionine [periplasm] + ATP(4-) [cytosol] + H2O [cytosol] -> D-Methionine [cytosol] + ADP(3-) [cytosol] + hydron [cytosol] + phosphate [cytosol]
   Genes: GDOOONCH_00198 and GDOOONCH_00199 and GDOOONCH_00197

182. L-proline transport via ABC system (periplasm)
   ATP(4-) [cytosol] + H2O [cytosol] + L-proline [periplasm] -> ADP(3-) [cytosol] + hydron [cytosol] + phosphate [cytosol] + L-proline [cytosol]
   Genes: GDOOONCH_02515 and GDOOONCH_02516 and GDOOONCH_02517

183. Na+/Proline-L symporter (periplasm)
   sodium(1+) [periplasm] + L-proline [periplasm] -> sodium(1+) [cytosol] + L-proline [cytosol]
   Genes: GDOOONCH_01009

184. putrescine transport via ABC system (periplasm), EC 3.6.3.31
   ATP(4-) [cytosol] + H2O [cytosol] + 1,4-butanediammonium [periplasm] -> ADP(3-) [cytosol] + hydron [cytosol] + phosphate [cytosol] + 1,4-butanediammonium [cytosol]
   Genes: (GDOOONCH_00848 and GDOOONCH_00849 and GDOOONCH_00851 and GDOOONCH_00850) or (GDOOONCH_01392 and GDOOONCH_01394 and GDOOONCH_01393 and GDOOONCH_01395) or (GDOOONCH_01115 and GDOOONCH_01116 and GDOOONCH_01114 and GDOOONCH_01113)

185. Adenosylcobalamin transport via ABC system (periplasm)
   cobamamide [periplasm] + ATP(4-) [cytosol] + H2O [cytosol] -> cobamamide [cytosol] + ADP(3-) [cytosol] + hydron [cytosol] + phosphate [cytosol]
   Genes: GDOOONCH_01659 and GDOOONCH_00157 and GDOOONCH_01661

186. L-carnitine transport via ABC system (periplasm)
   ATP(4-) [cytosol] + (R)-carnitine [periplasm] + H2O [cytosol] -> ADP(3-) [cytosol] + (R)-carnitine [cytosol] + hydron [cytosol] + phosphate [cytosol]
   Genes: GDOOONCH_02517 and GDOOONCH_02515 and GDOOONCH_02516

187. crotonobetaine transport via ABC system (periplasm)
   ATP(4-) [cytosol] + (E)-4-(trimethylammonio)but-2-enoate [periplasm] + H2O [cytosol] -> ADP(3-) [cytosol] + (E)-4-(trimethylammonio)but-2-enoate [cytosol] + hydron [cytosol] + phosphate [cytosol]
   Genes: GDOOONCH_02516 and GDOOONCH_02515 and GDOOONCH_02517

188. D-ribose transport via ABC system (periplasm), EC 3.6.3.17
   ATP(4-) [cytosol] + H2O [cytosol] + D-ribofuranose [periplasm] -> ADP(3-) [cytosol] + hydron [cytosol] + phosphate [cytosol] + D-ribofuranose [cytosol]
   Genes: (GDOOONCH_04138 and GDOOONCH_04136 and GDOOONCH_04137 and GDOOONCH_04139) or (GDOOONCH_03631 and GDOOONCH_03632 and GDOOONCH_03630 and GDOOONCH_03629) or (GDOOONCH_03994 and GDOOONCH_03992 and GDOOONCH_03993)

189. Glycerol-3-phosphate : phosphate antiporter (periplasm)
   sn-glycerol 3-phosphate(2-) [periplasm] + phosphate [cytosol] -> sn-glycerol 3-phosphate(2-) [cytosol] + phosphate [periplasm]
   Genes: GDOOONCH_02131

190. glycolate transport via sodium symport (periplasm)
   glycolate [periplasm] + sodium(1+) [periplasm] -> glycolate [cytosol] + sodium(1+) [cytosol]
   Genes: GDOOONCH_03971

191. glycerol transport via channel (periplasm)
   glycerol [cytosol] <-> glycerol [periplasm]
   Genes: GDOOONCH_03825

192. H2O transport via diffusion (periplasm)
   H2O [periplasm] <-> H2O [cytosol]
   Genes: GDOOONCH_00869

193. L-glutamine transport via ABC system (periplasm), EC 3.6.3.21
   ATP(4-) [cytosol] + L-glutamine [periplasm] + H2O [cytosol] -> ADP(3-) [cytosol] + L-glutamine [cytosol] + hydron [cytosol] + phosphate [cytosol]
   Genes: GDOOONCH_00776 and GDOOONCH_00774 and GDOOONCH_00775

194. L-glutamate transport via ABC system (periplasm), EC 3.6.3.21
   ATP(4-) [cytosol] + L-glutamate(1-) [periplasm] + H2O [cytosol] -> ADP(3-) [cytosol] + L-glutamate(1-) [cytosol] + hydron [cytosol] + phosphate [cytosol]
   Genes: GDOOONCH_00619 and GDOOONCH_00621 and GDOOONCH_00620 and GDOOONCH_00618

195. L-histidine transport via ABC system (periplasm), EC 3.6.3.21
   ATP(4-) [cytosol] + H2O [cytosol] + L-histidine zwitterion [periplasm] -> ADP(3-) [cytosol] + hydron [cytosol] + L-histidine zwitterion [cytosol] + phosphate [cytosol]
   Genes: GDOOONCH_02197 and GDOOONCH_02196 and GDOOONCH_02198 and GDOOONCH_02199

196. Na+/glutamate symport (periplasm)
   L-glutamate(1-) [periplasm] + sodium(1+) [periplasm] -> L-glutamate(1-) [cytosol] + sodium(1+) [cytosol]
   Genes: GDOOONCH_03515

197. Glyceraldehyde facilitated diffusion (periplasm)
   D-glyceraldehyde [periplasm] <-> D-glyceraldehyde [cytosol]
   Genes: GDOOONCH_03825

198. 1,4-alpha-D-glucan transport via ABC system (periplasm)
   1,4-alpha-D-glucan [periplasm] + ATP(4-) [cytosol] + H2O [cytosol] -> 1,4-alpha-D-glucan [cytosol] + ADP(3-) [cytosol] + hydron [cytosol] + phosphate [cytosol]
   Genes: GDOOONCH_03931 and GDOOONCH_03933 and GDOOONCH_03935 and GDOOONCH_03932

199. D-glucose transport via PEP:Pyr PTS (periplasm)
   D-glucopyranose [periplasm] + phosphonatoenolpyruvate [cytosol] -> D-glucopyranose 6-phosphate(2-) [cytosol] + pyruvate [cytosol]
   Genes: (GDOOONCH_01568 and GDOOONCH_02288 and GDOOONCH_02290 and GDOOONCH_02289) or (GDOOONCH_01088 and GDOOONCH_02289 and GDOOONCH_02288 and GDOOONCH_02290) or (GDOOONCH_01772 and GDOOONCH_02288 and GDOOONCH_01771 and GDOOONCH_01770 and GDOOONCH_02289)

200. Urea transport via facilitate diffusion (periplasm)
   carbamimidic acid [periplasm] <-> carbamimidic acid [cytosol]
   Genes: GDOOONCH_03825

201. sn-Glycerol 3-phosphate transport via ABC system (periplasm), EC 3.6.3.20
   ATP(4-) [cytosol] + sn-glycerol 3-phosphate(2-) [periplasm] + H2O [cytosol] -> ADP(3-) [cytosol] + sn-glycerol 3-phosphate(2-) [cytosol] + hydron [cytosol] + phosphate [cytosol]
   Genes: GDOOONCH_03299 and GDOOONCH_03298 and GDOOONCH_03300 and GDOOONCH_03297

202. N-acetylmuramate transport via PEP:Pyr PTS (periplasm)
   N-Acetylmuramate [periplasm] + phosphonatoenolpyruvate [cytosol] -> N-acetyl-beta-muramate 6-phosphate [cytosol] + pyruvate [cytosol]
   Genes: GDOOONCH_02290 and GDOOONCH_02289 and GDOOONCH_02288 and GDOOONCH_02302

203. D-galactose transport via ABC system (periplasm), EC 3.6.3.17
   ATP(4-) [cytosol] + alpha-D-galactose [periplasm] + H2O [cytosol] -> ADP(3-) [cytosol] + alpha-D-galactose [cytosol] + hydron [cytosol] + phosphate [cytosol]
   Genes: (GDOOONCH_02039 and GDOOONCH_02040 and GDOOONCH_02041) or (GDOOONCH_04136 and GDOOONCH_04138 and GDOOONCH_04137 and GDOOONCH_04139)

204. Aerobactin transport via ABC system (periplasm)
   Aerobactin [periplasm] + ATP(4-) [cytosol] + H2O [cytosol] -> Aerobactin [cytosol] + ADP(3-) [cytosol] + hydron [cytosol] + phosphate [cytosol]
   Genes: GDOOONCH_00150 and GDOOONCH_00152 and GDOOONCH_00151

205. arsenite efflux via ATP hydrolysis (periplasm), EC 3.6.3.16
   arsenite(3-) [cytosol] + ATP(4-) [cytosol] + H2O [cytosol] -> ADP(3-) [cytosol] + arsenite(3-) [periplasm] + hydron [cytosol] + phosphate [cytosol]
   Genes: GDOOONCH_03350

206. cellobiose transport via PEP:Pyr PTS
   cellobiose [extracellular space] + phosphonatoenolpyruvate [cytosol] -> 6-phosphonato-beta-D-glucosyl-(1->4)-D-glucose(2-) [cytosol] + pyruvate [cytosol]
   Genes: (GDOOONCH_02553 and GDOOONCH_02289 and GDOOONCH_02288) or (GDOOONCH_02289 and (GDOOONCH_01688 and GDOOONCH_01687 and GDOOONCH_01686) and GDOOONCH_02288)

207. D-mannose transport via PEP:Pyr PTS (periplasm)
   D-mannopyranose [periplasm] + phosphonatoenolpyruvate [cytosol] -> alpha-D-mannose 6-phosphate(2-) [cytosol] + pyruvate [cytosol]
   Genes: GDOOONCH_01772 and GDOOONCH_01771 and GDOOONCH_01770 and GDOOONCH_02289 and GDOOONCH_02288

208. maltose transport via PEP:Pyr PTS (periplasm)
   maltose [periplasm] + phosphonatoenolpyruvate [cytosol] -> alpha-maltose 6'-phosphate(2-) [cytosol] + pyruvate [cytosol]
   Genes: GDOOONCH_01568 and GDOOONCH_02290 and GDOOONCH_02288 and GDOOONCH_02289

209. D-cysteine uptake via ABC system (periplasm)
   ATP(4-) [cytosol] + D-cysteine zwitterion [periplasm] + H2O [cytosol] -> ADP(3-) [cytosol] + D-cysteine zwitterion [cytosol] + hydron [cytosol] + phosphate [cytosol]

210. D-glucose transport via ABC system (periplasm), EC 3.6.3.17
   ATP(4-) [cytosol] + D-glucopyranose [periplasm] + H2O [cytosol] -> ADP(3-) [cytosol] + D-glucopyranose [cytosol] + hydron [cytosol] + phosphate [cytosol]
   Genes: GDOOONCH_02040 and GDOOONCH_02039 and GDOOONCH_02041

211. O-Acetyl-L-serine export via facilitated transport
   O-acetyl-L-serine [cytosol] -> O-acetyl-L-serine [periplasm]
   Genes: GDOOONCH_02449 or GDOOONCH_01488

212. 2-Acyl-sn-glycero-3-phosphoethanolamine (n-C12:0) transporter via facilitated diffusion (periplasm)
   2-Acyl-sn-glycero-3-phosphoethanolamine (n-C12:0) [periplasm] -> 2-Acyl-sn-glycero-3-phosphoethanolamine (n-C12:0) [cytosol]
   Genes: GDOOONCH_02677

213. sn-glycerol-3-phosphoglycerol transport via ABC system (periplasm)
   ATP(4-) [cytosol] + sn-glycero-3-phosphoglycerol(1-) [periplasm] + H2O [cytosol] -> ADP(3-) [cytosol] + sn-glycero-3-phosphoglycerol(1-) [cytosol] + hydron [cytosol] + phosphate [cytosol]
   Genes: GDOOONCH_03297 and GDOOONCH_03298 and GDOOONCH_03300 and GDOOONCH_03299

214. sn-glycerol-3-phosphoethanolamine transport via ABC system (periplasm)
   ATP(4-) [cytosol] + 1-(sn-glycero-3-O-phosphonato)-1D-myo-inositol [periplasm] + H2O [cytosol] -> ADP(3-) [cytosol] + 1-(sn-glycero-3-O-phosphonato)-1D-myo-inositol [cytosol] + hydron [cytosol] + phosphate [cytosol]
   Genes: GDOOONCH_03297 and GDOOONCH_03298 and GDOOONCH_03300 and GDOOONCH_03299

215. sn-glycerol-3-phosphoserine transport via ABC system (periplasm)
   ATP(4-) [cytosol] + sn-glycero-3-phosphoserine(1-) [periplasm] + H2O [cytosol] -> ADP(3-) [cytosol] + sn-glycero-3-phosphoserine(1-) [cytosol] + hydron [cytosol] + phosphate [cytosol]
   Genes: GDOOONCH_03297 and GDOOONCH_03298 and GDOOONCH_03300 and GDOOONCH_03299

216. 2-Acyl-sn-glycero-3-phosphatidate (n-C12:0) transporter via facilitated diffusion (periplasm)
   2-dodecanoyl-sn-glycerol 3-phosphate [periplasm] -> 2-dodecanoyl-sn-glycerol 3-phosphate [cytosol]
   Genes: GDOOONCH_02677

217. 2-Acyl-sn-glycero-3-phosphoglycerol (n-C18:0) transporter via facilitated diffusion (periplasm)
   2-Acyl-sn-glycero-3-phosphoglycerol (n-C18:0) [periplasm] -> 2-Acyl-sn-glycero-3-phosphoglycerol (n-C18:0) [cytosol]
   Genes: GDOOONCH_02677

218. 2-Acyl-sn-glycero-3-phosphoglycerol (n-C14:1) transporter via facilitated diffusion (periplasm)
   2-Acyl-sn-glycero-3-phosphoglycerol (n-C14:1) [periplasm] -> 2-Acyl-sn-glycero-3-phosphoglycerol (n-C14:1) [cytosol]
   Genes: GDOOONCH_02677

219. 2-Acyl-sn-glycero-3-phosphoglycerol (n-C16:1) transporter via facilitated diffusion (periplasm)
   2-Acyl-sn-glycero-3-phosphoglycerol (n-C16:1) [periplasm] -> 2-Acyl-sn-glycero-3-phosphoglycerol (n-C16:1) [cytosol]
   Genes: GDOOONCH_02677

220. 2-Acyl-sn-glycero-3-phosphoglycerol (n-C18:1) transporter via facilitated diffusion (periplasm)
   2-Acyl-sn-glycero-3-phosphoglycerol (n-C18:1) [periplasm] -> 2-Acyl-sn-glycero-3-phosphoglycerol (n-C18:1) [cytosol]
   Genes: GDOOONCH_02677

221. Phosphatidylglycerol transport via ABC system (n-C16:1, periplasm)
   Phosphatidylglycerol (dihexadec-9-enoyl, n-C16:1) [cytosol] + ATP(4-) [cytosol] + H2O [cytosol] -> Phosphatidylglycerol (dihexadec-9-enoyl, n-C16:1) [periplasm] + ADP(3-) [cytosol] + hydron [cytosol] + phosphate [cytosol]
   Genes: GDOOONCH_00908

222. Phosphatidylglycerophosphate transport via ABC system (n-C12:0, periplasm)
   Phosphatidylglycerophosphate (didodecanoyl, n-C12:0) [cytosol] + ATP(4-) [cytosol] + H2O [cytosol] -> Phosphatidylglycerophosphate (didodecanoyl, n-C12:0) [periplasm] + ADP(3-) [cytosol] + hydron [cytosol] + phosphate [cytosol]
   Genes: GDOOONCH_00908

223. Phosphatidylglycerophosphate transport via ABC system (n-C16:1, periplasm)
   Phosphatidylglycerophosphate (dihexadec-9-enoyl, n-C16:1) [cytosol] + ATP(4-) [cytosol] + H2O [cytosol] -> Phosphatidylglycerophosphate (dihexadec-9-enoyl, n-C16:1) [periplasm] + ADP(3-) [cytosol] + hydron [cytosol] + phosphate [cytosol]
   Genes: GDOOONCH_00908

224. Phosphatidylglycerophosphate transport via ABC system (n-C18:1, periplasm)
   Phosphatidylglycerophosphate (dioctadec-11-enoyl, n-C18:1) [cytosol] + ATP(4-) [cytosol] + H2O [cytosol] -> Phosphatidylglycerophosphate (dioctadec-11-enoyl, n-C18:1) [periplasm] + ADP(3-) [cytosol] + hydron [cytosol] + phosphate [cytosol]
   Genes: GDOOONCH_00908

225. Phosphatidate transport via ABC system (n-C12:0, periplasm)
   1,2-didodecanoyl-sn-glycerol 3-phosphate [cytosol] + ATP(4-) [cytosol] + H2O [cytosol] -> 1,2-didodecanoyl-sn-glycerol 3-phosphate [periplasm] + ADP(3-) [cytosol] + hydron [cytosol] + phosphate [cytosol]
   Genes: GDOOONCH_00908

226. phosphatidate transport via ABC system (n-C16:0, periplasm)
   ATP(4-) [cytosol] + H2O [cytosol] + 1,2-dihexadecanoyl-sn-glycerol-3-phosphate(2-) [cytosol] -> ADP(3-) [cytosol] + hydron [cytosol] + 1,2-dihexadecanoyl-sn-glycerol-3-phosphate(2-) [periplasm] + phosphate [cytosol]
   Genes: GDOOONCH_00908

227. D-alanyl-D-alanine (DalaDala) transport via ABC system (periplasm)
   D-alanyl-D-alanine zwitterion [periplasm] + ATP(4-) [cytosol] + H2O [cytosol] -> ADP(3-) [cytosol] + D-alanyl-D-alanine zwitterion [cytosol] + hydron [cytosol] + phosphate [cytosol]
   Genes: (GDOOONCH_03395 and GDOOONCH_03393 and GDOOONCH_03394 and GDOOONCH_03391 and GDOOONCH_03392) or (GDOOONCH_01441 and GDOOONCH_01440 and GDOOONCH_01437 and GDOOONCH_01439 and GDOOONCH_01438)

228. sn-glycerol-3-phosphoethanolamine transport via ABC system (periplasm)
   ATP(4-) [cytosol] + glycerophosphatidylethanolamine [periplasm] + H2O [cytosol] -> ADP(3-) [cytosol] + glycerophosphatidylethanolamine [cytosol] + hydron [cytosol] + phosphate [cytosol]
   Genes: GDOOONCH_03297 and GDOOONCH_03298 and GDOOONCH_03300 and GDOOONCH_03299

229. sn-glycerol-3-phosphocholine transport via ABC system (periplasm)
   ATP(4-) [cytosol] + choline alfoscerate [periplasm] + H2O [cytosol] -> ADP(3-) [cytosol] + choline alfoscerate [cytosol] + hydron [cytosol] + phosphate [cytosol]
   Genes: GDOOONCH_03297 and GDOOONCH_03298 and GDOOONCH_03300 and GDOOONCH_03299

230. Phosphatidate transport via ABC system (n-C18:1, periplasm)
   1,2-dioctadec-11-enoyl-sn-glycerol 3-phosphate [cytosol] + ATP(4-) [cytosol] + H2O [cytosol] -> 1,2-dioctadec-11-enoyl-sn-glycerol 3-phosphate [periplasm] + ADP(3-) [cytosol] + hydron [cytosol] + phosphate [cytosol]
   Genes: GDOOONCH_00908

231. 1,2 diacylglycerol transport via flipping (periplasm to cytoplasm, n-C14:1)
   1,2-di-(7Z-tetradecenoyl)-sn-glycerol [periplasm] -> 1,2-di-(7Z-tetradecenoyl)-sn-glycerol [cytosol]

232. L-Prolinylglycine (Pro-Gly) transport via ABC system (periplasm)
   ATP(4-) [cytosol] + H2O [cytosol] + L-prolinylglycine zwitterion [periplasm] -> ADP(3-) [cytosol] + hydron [cytosol] + phosphate [cytosol] + L-prolinylglycine zwitterion [cytosol]
   Genes: GDOOONCH_03395 and GDOOONCH_03393 and GDOOONCH_03391 and GDOOONCH_03392 and GDOOONCH_03394

233. 2-Acyl-sn-glycero-3-phosphoglycerol (n-C14:0) transporter via facilitated diffusion (periplasm)
   2-Acyl-sn-glycero-3-phosphoglycerol (n-C14:0) [periplasm] -> 2-Acyl-sn-glycero-3-phosphoglycerol (n-C14:0) [cytosol]
   Genes: GDOOONCH_02677

234. 2-Acyl-sn-glycero-3-phosphoglycerol (n-C16:0) transporter via facilitated diffusion (periplasm)
   2-Acyl-sn-glycero-3-phosphoglycerol (n-C16:0) [periplasm] -> 2-Acyl-sn-glycero-3-phosphoglycerol (n-C16:0) [cytosol]
   Genes: GDOOONCH_02677

235. Phosphatidylglycerol transport via ABC system (n-C16:0, periplasm)
   Phosphatidylglycerol (dihexadecanoyl, n-C16:0) [cytosol] + ATP(4-) [cytosol] + H2O [cytosol] -> Phosphatidylglycerol (dihexadecanoyl, n-C16:0) [periplasm] + ADP(3-) [cytosol] + hydron [cytosol] + phosphate [cytosol]
   Genes: GDOOONCH_00908

236. Fructose transport via PEP:Pyr PTS (f6p generating) (periplasm)
   beta-D-fructofuranose [periplasm] + phosphonatoenolpyruvate [cytosol] -> beta-D-fructofuranose 6-phosphate(2-) [cytosol] + pyruvate [cytosol]
   Genes: GDOOONCH_01771 and GDOOONCH_01770 and GDOOONCH_02289 and GDOOONCH_01772 and GDOOONCH_02288

237. Phosphatidylglycerophosphate transport via ABC system (n-C14:0, periplasm)
   Phosphatidylglycerophosphate (ditetradecanoyl, n-C14:0) [cytosol] + ATP(4-) [cytosol] + H2O [cytosol] -> Phosphatidylglycerophosphate (ditetradecanoyl, n-C14:0) [periplasm] + ADP(3-) [cytosol] + hydron [cytosol] + phosphate [cytosol]
   Genes: GDOOONCH_00908

238. Glucose-6-phosphate transport via phosphate antiport (periplasm)
   D-glucopyranose 6-phosphate(2-) [periplasm] + 2 phosphate [cytosol] -> D-glucopyranose 6-phosphate(2-) [cytosol] + 2 phosphate [periplasm]
   Genes: GDOOONCH_03546

239. (S)-Propane-1,2-diol facilitated transport (periplasm)
   (S)-propane-1,2-diol [periplasm] <-> (S)-propane-1,2-diol [cytosol]

240. D-glucosamine transport via PEP:Pyr PTS (periplasm)
   2-ammonio-2-deoxy-D-glucopyranose [periplasm] + phosphonatoenolpyruvate [cytosol] -> alpha-D-glucosamine 6-phosphate(1-) [cytosol] + pyruvate [cytosol]
   Genes: GDOOONCH_02288 and GDOOONCH_02289 and GDOOONCH_01772 and GDOOONCH_01770 and GDOOONCH_01771

241. (R)-Propane-1,2-diol facilitated transport (periplasm)
   (R)-propane-1,2-diol [periplasm] <-> (R)-propane-1,2-diol [cytosol]

Subsystem: Transport, Inner Membrane